Metabolic pathways - Clavibacter phaseoli (part 5 of 6)
KEGG pathway cpha01100
Organism: Clavibacter phaseoli (Prokaryotes > Bacteria > Actinomycetota > Clavibacter)
Derived from the reference map by orthology, which does not show that the pathway is active here.

## Further reactions
- GDP <=> GTP. GTP + Pyruvate <=> GDP + Phosphoenolpyruvate (R00430, EC 2.7.1.40). Catalysed by pyruvate kinase: pyk.
- Guanine <=> GMP. GMP + Diphosphate <=> Guanine + 5-Phospho-alpha-D-ribose 1-diphosphate (R01229, EC 2.4.2.8). Catalysed by hypoxanthine phosphoribosyltransferase: hpt (FGI33_09115).
- Xanthine <=> Xanthosine 5'-phosphate. Xanthosine 5'-phosphate + Diphosphate <=> Xanthine + 5-Phospho-alpha-D-ribose 1-diphosphate (R02142, EC 2.4.2.8). Catalysed by hypoxanthine phosphoribosyltransferase: hpt.
- Xanthosine 5'-phosphate <=> Xanthosine. Xanthosine 5'-phosphate + H2O <=> Xanthosine + Orthophosphate (R02719, EC 3.1.3.5). Catalysed by 5'-nucleotidase: FGI33_07645; 5'-nucleotidase: FGI33_10965.
- Xanthosine <=> Xanthine. Xanthosine + Orthophosphate <=> Xanthine + alpha-D-Ribose 1-phosphate (R02297, EC 2.4.2.1). Catalysed by purine-nucleoside phosphorylase: FGI33_08350.
- dGTP <=> dGMP. dGTP + H2O <=> dGMP + Diphosphate (R01855, EC 3.6.1.-). Catalysed by XTP/dITP diphosphohydrolase: FGI33_06785.
- dGTP <=> Deoxyguanosine. dGTP + H2O <=> Deoxyguanosine + Triphosphate (R01856, EC 3.1.5.1). Catalysed by dGTPase: FGI33_05305.
- Deoxyguanosine <=> dGMP. dGMP + H2O <=> Deoxyguanosine + Orthophosphate (R01968, EC 3.1.3.5). Catalysed by 5'-nucleotidase: FGI33_07645; 5'-nucleotidase: FGI33_10965.
- Deoxyguanosine <=> Guanine. Deoxyguanosine + Orthophosphate <=> Guanine + 2-Deoxy-D-ribose 1-phosphate (R01969, EC 2.4.2.1). Catalysed by purine-nucleoside phosphorylase: FGI33_08350.
- Tetrahydrofolate <=> 10-Formyltetrahydrofolate. 10-Formyltetrahydrofolate + H2O <=> Formate + Tetrahydrofolate (R00944, EC 3.5.1.10). Catalysed by formyltetrahydrofolate deformylase: purU (FGI33_00635).
- Folinic acid <=> 5,10-Methenyltetrahydrofolate. ATP + Folinic acid + H+ <=> ADP + Orthophosphate + 5,10-Methenyltetrahydrofolate (R02301, EC 6.3.3.2). Catalysed by 5-formyltetrahydrofolate cyclo-ligase: FGI33_01060.
- Tetrahydrofolate <=> 10-Formyltetrahydrofolate. L-Methionyl-tRNA + 10-Formyltetrahydrofolate <=> Tetrahydrofolate + N-Formylmethionyl-tRNA (R03940, EC 2.1.2.9). Catalysed by methionyl-tRNA formyltransferase: fmt (FGI33_04265).
- Tetrahydrofolate <=> 5,10-Methenyltetrahydrofolate. 5'-Phosphoribosylglycinamide + 5,10-Methenyltetrahydrofolate + H2O <=> 5'-Phosphoribosyl-N-formylglycinamide + Tetrahydrofolate (R04326, EC 2.1.2.2). Catalysed by phosphoribosylglycinamide formyltransferase 1: FGI33_00555.
- L-Methionine <=> Methanethiol. O-Acetyl-L-homoserine + Methanethiol <=> L-Methionine + Acetate (R00651, EC 2.5.1.49). Catalysed by O-acetylhomoserine (thiol)-lyase: FGI33_01255, FGI33_06570, FGI33_12520.
- Thiosulfate <=> Sulfite. Thiosulfate + Cyanide ion <=> Sulfite + Thiocyanate (R01931, EC 2.8.1.1). Catalysed by thiosulfate/3-mercaptopyruvate sulfurtransferase: FGI33_01170, FGI33_04815.
- Adenylyl sulfate <=> P1,P4-Bis(5'-adenosyl)tetraphosphate. Adenylyl sulfate + ATP <=> Sulfate + P1,P4-Bis(5'-adenosyl)tetraphosphate (R01618, EC 2.7.7.53). Catalysed by ATP adenylyltransferase: FGI33_04040.
- Adenosine <=> Adenine. Adenosine + Orthophosphate <=> Adenine + alpha-D-Ribose 1-phosphate (R01561, EC 2.4.2.1). Catalysed by purine-nucleoside phosphorylase: FGI33_08350.
- AMP <=> Adenine. AMP + Diphosphate <=> Adenine + 5-Phospho-alpha-D-ribose 1-diphosphate (R00190, EC 2.4.2.7). Catalysed by adenine phosphoribosyltransferase: FGI33_02860.
- P1,P4-Bis(5'-adenosyl)tetraphosphate <=> ADP. ADP + ATP <=> Orthophosphate + P1,P4-Bis(5'-adenosyl)tetraphosphate (R00126, EC 2.7.7.53). Catalysed by ATP adenylyltransferase: FGI33_04040.
- 3',5'-Cyclic AMP <=> AMP. 3',5'-Cyclic AMP + H2O <=> AMP (R00191, EC 3.1.4.53). Catalysed by 3',5'-cyclic-AMP phosphodiesterase: FGI33_10960.
- dATP <=> dADP. dATP + Pyruvate <=> dADP + Phosphoenolpyruvate (R01138, EC 2.7.1.40). Catalysed by pyruvate kinase: pyk.
- dADP <=> dAMP. ATP + dAMP <=> ADP + dADP (R01547, EC 2.7.4.3). Catalysed by adenylate kinase: FGI33_00295.
- dAMP <=> Deoxyadenosine. dAMP + H2O <=> Deoxyadenosine + Orthophosphate (R02088, EC 3.1.3.5). Catalysed by 5'-nucleotidase: FGI33_07645; 5'-nucleotidase: FGI33_10965.
- Deoxyadenosine <=> Deoxyinosine. Deoxyadenosine + H2O <=> Deoxyinosine + Ammonia (R02556, EC 3.5.4.4). Catalysed by adenosine deaminase: FGI33_08380.
- Deoxyadenosine <=> Adenine. Deoxyadenosine + Orthophosphate <=> Adenine + 2-Deoxy-D-ribose 1-phosphate (R02557, EC 2.4.2.1). Catalysed by purine-nucleoside phosphorylase: FGI33_08350.
- Dimethyl sulfone <=> Methanesulfonic acid. Dimethyl sulfone + 2 Reduced FMN + 2 Oxygen <=> Methanesulfonic acid + Formaldehyde + 2 FMN + 2 H2O (R10203, EC 1.14.14.35). Catalysed by dimethylsulfone monooxygenase: sfnG (FGI33_05895).
- 1-(5'-Phosphoribosyl)-5-amino-4-imidazolecarboxamide <=> 5-Amino-4-imidazolecarboxyamide. 1-(5'-Phosphoribosyl)-5-amino-4-imidazolecarboxamide + Diphosphate <=> 5-Amino-4-imidazolecarboxyamide + 5-Phospho-alpha-D-ribose 1-diphosphate (R04378, EC 2.4.2.7). Catalysed by adenine phosphoribosyltransferase: FGI33_02860.
- Inosine <=> Hypoxanthine. Inosine + H2O <=> Hypoxanthine + D-Ribose (R01770, EC 3.2.2.2). Catalysed by inosine/uridine nucleosidase: FGI33_08385.
- Hypoxanthine <=> Adenine. Adenine + H2O <=> Hypoxanthine + Ammonia (R01244, EC 3.5.4.2). Catalysed by adenine deaminase: FGI33_10105.
- Hypoxanthine <=> Deoxyinosine. Deoxyinosine + Orthophosphate <=> Hypoxanthine + 2-Deoxy-D-ribose 1-phosphate (R02748, EC 2.4.2.1). Catalysed by purine-nucleoside phosphorylase: FGI33_08350.
- IMP <=> Hypoxanthine. IMP + Diphosphate <=> Hypoxanthine + 5-Phospho-alpha-D-ribose 1-diphosphate (R01132, EC 2.4.2.8). Catalysed by hypoxanthine phosphoribosyltransferase: hpt.
- IMP <=> GMP. IMP + Ammonia + NADP+ <=> GMP + NADPH + H+ (R01134, EC 1.7.1.7). Catalysed by GMP reductase: FGI33_06650.
- Dimethylallyl diphosphate <=> tRNA containing 6-isopentenyladenosine. Dimethylallyl diphosphate + tRNA adenine <=> Diphosphate + tRNA containing 6-isopentenyladenosine (R01122, EC 2.5.1.75). Catalysed by tRNA dimethylallyltransferase: miaA (FGI33_03030).
- 3-Methyl-2-oxobutanoic acid <=> [Dihydrolipoyllysine-residue (2-methylpropanoyl)transferase] S-(2-methylpropanoyl)dihydrolipoyllysine. 3-Methyl-2-oxobutanoic acid + Enzyme N6-(lipoyl)lysine <=> [Dihydrolipoyllysine-residue (2-methylpropanoyl)transferase] S-(2-methylpropanoyl)dihydrolipoyllysine + CO2 (R01701, EC 1.2.4.4). Catalysed by 2-oxoisovalerate dehydrogenase E1 component subunit alpha: FGI33_13310; 2-oxoisovalerate dehydrogenase E1 component subunit beta: FGI33_13315.
- 2-Oxobutanoate <=> 2-(alpha-Hydroxypropyl)thiamine diphosphate. 2-Oxobutanoate + Thiamin diphosphate <=> 2-(alpha-Hydroxypropyl)thiamine diphosphate + CO2 (R10996, EC 1.2.4.4). Catalysed by 2-oxoisovalerate dehydrogenase E1 component subunit alpha: FGI33_13310; 2-oxoisovalerate dehydrogenase E1 component subunit beta: FGI33_13315.
- 2-(alpha-Hydroxypropyl)thiamine diphosphate <=> Enzyme N6-(S-propyldihydrolipoyl)lysine. 2-(alpha-Hydroxypropyl)thiamine diphosphate + Enzyme N6-(lipoyl)lysine <=> Enzyme N6-(S-propyldihydrolipoyl)lysine + Thiamin diphosphate (R10997, EC 1.2.4.4). Catalysed by 2-oxoisovalerate dehydrogenase E1 component subunit alpha: FGI33_13310; 2-oxoisovalerate dehydrogenase E1 component subunit beta: FGI33_13315.
- (S)-3-Methyl-2-oxopentanoic acid <=> [Dihydrolipoyllysine-residue (2-methylpropanoyl)transferase] S-(2-methylbutanoyl)dihydrolipoyllysine. (S)-3-Methyl-2-oxopentanoic acid + Enzyme N6-(lipoyl)lysine <=> [Dihydrolipoyllysine-residue (2-methylpropanoyl)transferase] S-(2-methylbutanoyl)dihydrolipoyllysine + CO2 (R04225, EC 1.2.4.4). Catalysed by 2-oxoisovalerate dehydrogenase E1 component subunit alpha: FGI33_13310; 2-oxoisovalerate dehydrogenase E1 component subunit beta: FGI33_13315.
- (S)-2-Methylbutanoyl-CoA <=> [Dihydrolipoyllysine-residue (2-methylpropanoyl)transferase] S-(2-methylbutanoyl)dihydrolipoyllysine. (S)-2-Methylbutanoyl-CoA + Enzyme N6-(dihydrolipoyl)lysine <=> CoA + [Dihydrolipoyllysine-residue (2-methylpropanoyl)transferase] S-(2-methylbutanoyl)dihydrolipoyllysine (R03174, EC 2.3.1.168). Catalysed by 2-oxoisovalerate dehydrogenase E2 component (dihydrolipoyl transacylase): FGI33_13320.
- alpha-D-Glucose <=> D-Fructose (R00878, EC 5.3.1.5). Catalysed by xylose isomerase: FGI33_08925.
- D-Fructose <=> D-Fructose 6-phosphate. ATP + D-Fructose <=> ADP + D-Fructose 6-phosphate (R00760, EC 2.7.1.4). Catalysed by fructokinase: FGI33_13850.
- D-Fructose 1-phosphate <=> Glycerone phosphate. D-Fructose 1-phosphate <=> Glycerone phosphate + D-Glyceraldehyde (R02568, EC 4.1.2.13). Catalysed by fructose-bisphosphate aldolase, class II: fbaA.
- D-Fructose 1-phosphate <=> D-Fructose 1,6-bisphosphate. ATP + D-Fructose 1-phosphate <=> ADP + D-Fructose 1,6-bisphosphate (R13203, EC 2.7.1.56). Catalysed by 1-phosphofructokinase: FGI33_05710.
- D-Fructose <=> D-Fructose 1-phosphate. Protein N(pi)-phospho-L-histidine + D-Fructose <=> Protein histidine + D-Fructose 1-phosphate (R03232, EC 2.7.1.202). Catalysed by fructose PTS system EIIBC or EIIC component: FGI33_05705.
- alpha-D-Glucose <=> beta-D-Glucose (R01602, EC 5.1.3.3). Catalysed by aldose 1-epimerase: FGI33_00720, FGI33_10340.
- beta-D-Glucose <=> beta-D-Glucose 6-phosphate. ATP + beta-D-Glucose <=> ADP + beta-D-Glucose 6-phosphate (R01600, EC 2.7.1.2). Catalysed by glucokinase: FGI33_02415; glucokinase: FGI33_03735.
- beta-D-Glucose <=> beta-D-Glucose 6-phosphate. Polyphosphate + beta-D-Glucose <=> Polyphosphate + beta-D-Glucose 6-phosphate (R02187, EC 2.7.1.63). Catalysed by polyphosphate glucokinase: FGI33_04995, FGI33_13265.
- CTP <=> CMP. CTP + H2O <=> CMP + Diphosphate (R00515, EC 3.6.1.-). Catalysed by nucleoside triphosphate pyrophosphatase: FGI33_08330.
- CMP <=> Cytidine. CMP + H2O <=> Cytidine + Orthophosphate (R00511, EC 3.1.3.5). Catalysed by 5'-nucleotidase: FGI33_07645; 5'-nucleotidase: FGI33_10965.
- Cytidine <=> Uridine. Cytidine + H2O <=> Uridine + Ammonia (R01878, EC 3.5.4.5). Catalysed by cytidine deaminase: FGI33_08395.
- Uridine <=> Uracil. Uridine + H2O <=> Uracil + D-Ribose (R01080, EC 3.2.2.3). Catalysed by inosine/uridine nucleosidase: FGI33_08385.
- CDP <=> CMP. ATP + CMP <=> ADP + CDP (R00512, EC 2.7.4.25). Catalysed by CMP/dCMP kinase: cmk (FGI33_03270).
- dCTP <=> dUTP. dCTP + H2O <=> dUTP + Ammonia (R02325, EC 3.5.4.13). Catalysed by dCTP deaminase: FGI33_13545.
- dUDP <=> dUMP. ATP + dUMP <=> ADP + dUDP (R02098, EC 2.7.4.9). Catalysed by dTMP kinase: FGI33_08680.
- L-Serine <=> Dehydroalanine. L-Serine <=> Dehydroalanine + H2O (R00590, EC 4.3.1.17). Catalysed by L-serine dehydratase: FGI33_01230.
- L-Serine <=> L-Cysteine. L-Serine + Hydrogen sulfide <=> L-Cysteine + H2O (R00891, EC 4.2.1.22). Catalysed by cystathionine beta-synthase: FGI33_08975.
- L-Serine <=> 5,10-Methylenetetrahydromethanopterin. L-Serine + 5,6,7,8-Tetrahydromethanopterin <=> 5,10-Methylenetetrahydromethanopterin + Glycine + H2O (R09099, EC 2.1.2.1). Catalysed by glycine hydroxymethyltransferase: FGI33_00685.
- Uroporphyrinogen I <=> Coproporphyrinogen I. Uroporphyrinogen I <=> Coproporphyrinogen I + 4 CO2 (R04972, EC 4.1.1.37). Catalysed by uroporphyrinogen decarboxylase: hemE.
- Heme <=> Heme O. Heme + H2O + trans,trans-Farnesyl diphosphate <=> Heme O + Diphosphate (R07411, EC 2.5.1.141). Catalysed by heme o synthase: FGI33_04480.
- Heme O <=> Heme A. Heme O + H2O + 2 Acceptor <=> Heme A + 2 Reduced acceptor (R07412, EC 1.17.99.9). Catalysed by heme a synthase: FGI33_04485.
- Heme <=> Biliverdin. Heme + 6 Reduced ferredoxin + 3 Oxygen + 6 H+ <=> Biliverdin + Fe2+ + CO + 6 Oxidized ferredoxin + 3 H2O (R11579, EC 1.14.15.20). Catalysed by heme oxygenase (biliverdin-producing, ferredoxin): FGI33_10410.
- Hydroxyproline <=> L-1-Pyrroline-3-hydroxy-5-carboxylate. Hydroxyproline + NAD+ <=> L-1-Pyrroline-3-hydroxy-5-carboxylate + NADH + H+ (R03291, EC 1.5.1.2). Catalysed by pyrroline-5-carboxylate reductase: FGI33_10670.
- Hydroxyproline <=> L-1-Pyrroline-3-hydroxy-5-carboxylate. Hydroxyproline + NADP+ <=> L-1-Pyrroline-3-hydroxy-5-carboxylate + NADPH + H+ (R03293, EC 1.5.1.2). Catalysed by pyrroline-5-carboxylate reductase: FGI33_10670.
- L-Proline <=> D-Proline (R01255, EC 5.1.1.4). Catalysed by proline racemase: FGI33_09295.
- alpha-D-Ribose 1-phosphate <=> D-Ribose 5-phosphate (R01057, EC 5.4.2.2). Catalysed by phosphoglucomutase: FGI33_10820.
- UMP <=> UTP. UTP + H2O <=> UMP + Diphosphate (R00662, EC 3.6.1.-). Catalysed by nucleoside triphosphate pyrophosphatase: FGI33_08330.
- UMP <=> Uridine. UMP + H2O <=> Uridine + Orthophosphate (R00963, EC 3.1.3.5). Catalysed by 5'-nucleotidase: FGI33_07645; 5'-nucleotidase: FGI33_10965.
- UMP <=> Uracil. UMP + Diphosphate <=> Uracil + 5-Phospho-alpha-D-ribose 1-diphosphate (R00966, EC 2.4.2.9). Catalysed by uracil phosphoribosyltransferase: FGI33_10685; pyrimidine operon attenuation protein / uracil phosphoribosyltransferase: pyrR (FGI33_04205).
- Thiamin diphosphate <=> Thiamin monophosphate. Thiamin diphosphate + H2O <=> Thiamin monophosphate + Orthophosphate (R00615, EC 3.6.1.-). Catalysed by ribosome biogenesis GTPase / thiamine phosphate phosphatase: rsgA.
- Thiamin diphosphate <=> Thiamin triphosphate. Thiamin diphosphate + ADP <=> Thiamin triphosphate + AMP (R11319, EC 2.7.4.3). Catalysed by adenylate kinase: FGI33_00295.
- 1-Phosphatidyl-D-myo-inositol <=> Inositol 1-phosphate. 1-Phosphatidyl-D-myo-inositol + H2O <=> Inositol 1-phosphate + 1,2-Diacyl-sn-glycerol (R03332, EC 3.1.4.3). Catalysed by phospholipase C: FGI33_10855.
- Inositol 1-phosphate <=> myo-Inositol. Inositol 1-phosphate + H2O <=> myo-Inositol + Orthophosphate (R01185, EC 3.1.3.25). Catalysed by myo-inositol-1(or 4)-monophosphatase: FGI33_03635, FGI33_14040.
- myo-Inositol <=> 2,4,6/3,5-Pentahydroxycyclohexanone. myo-Inositol + NAD+ <=> 2,4,6/3,5-Pentahydroxycyclohexanone + NADH + H+ (R01183, EC 1.1.1.18). Catalysed by myo-inositol 2-dehydrogenase / D-chiro-inositol 1-dehydrogenase: iolG (FGI33_09385).
- 2,4,6/3,5-Pentahydroxycyclohexanone <=> 3D-3,5/4-Trihydroxycyclohexane-1,2-dione. 2,4,6/3,5-Pentahydroxycyclohexanone <=> 3D-3,5/4-Trihydroxycyclohexane-1,2-dione + H2O (R02782, EC 4.2.1.44). Catalysed by inosose dehydratase: FGI33_09380.
- 3D-3,5/4-Trihydroxycyclohexane-1,2-dione <=> 5-Deoxy-D-glucuronate. 3D-3,5/4-Trihydroxycyclohexane-1,2-dione + H2O <=> 5-Deoxy-D-glucuronate (R08603, EC 3.7.1.22). Catalysed by 3D-(3,5/4)-trihydroxycyclohexane-1,2-dione acylhydrolase (decyclizing): iolD (FGI33_09475).
- 5-Deoxy-D-glucuronate <=> 2-Deoxy-5-keto-D-gluconic acid (R08503, EC 5.3.1.30). Catalysed by 5-deoxy-glucuronate isomerase: iolB (FGI33_09480).
- Menaquinone <=> Menaquinol. Menaquinone + H+ + NADH <=> Menaquinol + NAD+ (R02964, EC 1.6.5.2). Catalysed by NAD(P)H dehydrogenase (quinone): FGI33_04780, FGI33_13550, FGI33_13890.
- 2-Polyprenyl-6-methoxy-1,4-benzoquinone <=> 2-Polyprenyl-3-methyl-6-methoxy-1,4-benzoquinone. 2-Polyprenyl-6-methoxy-1,4-benzoquinone + S-Adenosyl-L-methionine <=> 2-Polyprenyl-3-methyl-6-methoxy-1,4-benzoquinone + S-Adenosyl-L-homocysteine (R08774). Catalysed by demethylmenaquinone methyltransferase / 2-methoxy-6-polyprenyl-1,4-benzoquinol methylase: ubiE.
- Links Ubiquinol and Ubiquinone. 2 Ubiquinol + Oxygen + 4 H+ <=> 2 Ubiquinone + 2 H2O + 4 H+ (R11325, EC 7.1.1.7). Catalysed by cytochrome bd ubiquinol oxidase subunit I: FGI33_05520; cytochrome bd ubiquinol oxidase subunit II: cydB (FGI33_05515).
- L-Homocysteine <=> L-Methionine. S-Methyl-L-methionine + L-Homocysteine <=> 2 L-Methionine (R11063, EC 2.1.1.10). Catalysed by homocysteine S-methyltransferase: mmuM (FGI33_13895).
- meso-2,6-Diaminoheptanedioate <=> UDP-N-acetylmuramoyl-L-alanyl-gamma-D-glutamyl-meso-2,6-diaminopimelate. ATP + UDP-N-acetylmuramoyl-L-alanyl-D-glutamate + meso-2,6-Diaminoheptanedioate <=> ADP + Orthophosphate + UDP-N-acetylmuramoyl-L-alanyl-gamma-D-glutamyl-meso-2,6-diaminopimelate (R02788, EC 6.3.2.13). Catalysed by UDP-N-acetylmuramoyl-L-alanyl-D-glutamate--2,6-diaminopimelate ligase: FGI33_03795.
- UDP-N-acetylmuramoyl-L-alanyl-gamma-D-glutamyl-meso-2,6-diaminopimelate <=> UDP-N-acetylmuramoyl-L-alanyl-D-glutamyl-6-carboxy-L-lysyl-D-alanyl-D-alanine. ATP + UDP-N-acetylmuramoyl-L-alanyl-gamma-D-glutamyl-meso-2,6-diaminopimelate + D-Alanyl-D-alanine <=> ADP + Orthophosphate + UDP-N-acetylmuramoyl-L-alanyl-D-glutamyl-6-carboxy-L-lysyl-D-alanyl-D-alanine (R04617, EC 6.3.2.10). Catalysed by UDP-N-acetylmuramoyl-tripeptide--D-alanyl-D-alanine ligase: FGI33_03800.
- UDP-N-acetylmuramoyl-L-alanyl-D-glutamyl-6-carboxy-L-lysyl-D-alanyl-D-alanine <=> Undecaprenyl-diphospho-N-acetylmuramoyl-L-alanyl-D-glutamyl-meso-2,6-diaminopimeloyl-D-alanyl-D-alanine. UDP-N-acetylmuramoyl-L-alanyl-D-glutamyl-6-carboxy-L-lysyl-D-alanyl-D-alanine + di-trans,poly-cis-Undecaprenyl phosphate <=> UMP + Undecaprenyl-diphospho-N-acetylmuramoyl-L-alanyl-D-glutamyl-meso-2,6-diaminopimeloyl-D-alanyl-D-alanine (R05630, EC 2.7.8.13). Catalysed by phospho-N-acetylmuramoyl-pentapeptide-transferase: FGI33_03805.
- Undecaprenyl-diphospho-N-acetylmuramoyl-L-alanyl-D-glutamyl-meso-2,6-diaminopimeloyl-D-alanyl-D-alanine <=> Undecaprenyl-diphospho-N-acetylmuramoyl-(N-acetylglucosamine)-L-alanyl-D-glutamyl-meso-2,6-diaminopimeloyl-D-alanyl-D-alanine. Undecaprenyl-diphospho-N-acetylmuramoyl-L-alanyl-D-glutamyl-meso-2,6-diaminopimeloyl-D-alanyl-D-alanine + UDP-N-acetyl-alpha-D-glucosamine <=> Undecaprenyl-diphospho-N-acetylmuramoyl-(N-acetylglucosamine)-L-alanyl-D-glutamyl-meso-2,6-diaminopimeloyl-D-alanyl-D-alanine + UDP (R05032, EC 2.4.1.227). Catalysed by UDP-N-acetylglucosamine--N-acetylmuramyl-(pentapeptide) pyrophosphoryl-undecaprenol N-acetylglucosamine transferase: murG (FGI33_03820).
- Sucrose <=> D-Glucose + D-Fructose. Sucrose + H2O <=> D-Fructose + D-Glucose (R00801, EC 3.2.1.20, 3.2.1.26). Catalysed by alpha-glucosidase: FGI33_10090, FGI33_14050; beta-fructofuranosidase: FGI33_14155.
- Sucrose <=> D-Fructose. Sucrose + Amylose <=> D-Fructose + Amylose (R01823, EC 2.4.1.4). Catalysed by amylosucrase: FGI33_00680.
- UDP-glucose <=> alpha,alpha'-Trehalose 6-phosphate. UDP-glucose + alpha-D-Glucose 6-phosphate <=> UDP + alpha,alpha'-Trehalose 6-phosphate (R02737, EC 2.4.1.15). Catalysed by trehalose 6-phosphate synthase: FGI33_07860.
- alpha,alpha'-Trehalose 6-phosphate <=> alpha,alpha-Trehalose. alpha,alpha'-Trehalose 6-phosphate + H2O <=> alpha,alpha-Trehalose + Orthophosphate (R02778, EC 3.1.3.12). Catalysed by trehalose 6-phosphate phosphatase: otsB (FGI33_07855).
- Cellobiose <=> D-Glucose. Cellobiose + H2O <=> 2 D-Glucose (R00306, EC 3.2.1.21). Catalysed by beta-glucosidase: FGI33_08090, FGI33_08580; beta-glucosidase: FGI33_01905, FGI33_08920.
- Cellodextrin <=> Cellobiose. Cellodextrin + (n-2) H2O <=> (n-2) D-Glucose + Cellobiose (R02887, EC 3.2.1.21). Catalysed by beta-glucosidase: FGI33_08090, FGI33_08580; beta-glucosidase: FGI33_01905, FGI33_08920.
- beta-D-Glucoside <=> D-Glucose. beta-D-Glucoside + H2O <=> D-Glucose + ROH (R03527, EC 3.2.1.21). Catalysed by beta-glucosidase: FGI33_08090, FGI33_08580; beta-glucosidase: FGI33_01905, FGI33_08920.
- D-Glucuronolactone <=> D-Glucarate. D-Glucuronolactone + NAD+ + 2 H2O <=> D-Glucarate + NADH + H+ (R02957, EC 1.2.1.3). Catalysed by aldehyde dehydrogenase (NAD+): FGI33_12100.
- D-Glucarate <=> 5-Dehydro-4-deoxy-D-glucarate. D-Glucarate <=> 5-Dehydro-4-deoxy-D-glucarate + H2O (R02752, EC 4.2.1.40). Catalysed by glucarate dehydratase: FGI33_01205.
- 5-Dehydro-4-deoxy-D-glucarate <=> 2,5-Dioxopentanoate. 5-Dehydro-4-deoxy-D-glucarate <=> 2,5-Dioxopentanoate + H2O + CO2 (R02279, EC 4.2.1.41). Catalysed by 5-dehydro-4-deoxyglucarate dehydratase: FGI33_01200.
- D-Glucarate <=> 2-Dehydro-3-deoxy-D-glucarate. D-Glucarate <=> 2-Dehydro-3-deoxy-D-glucarate + H2O (R08056, EC 4.2.1.40). Catalysed by glucarate dehydratase: FGI33_01205.
- L-Xylulose <=> L-Xylulose 1-phosphate. ATP + L-Xylulose <=> ADP + L-Xylulose 1-phosphate (R01902, EC 2.7.1.5). Catalysed by rhamnulokinase: FGI33_12665.
- L-Arabinose <=> L-Ribulose (R01761, EC 5.3.1.4). Catalysed by L-arabinose isomerase: araA (FGI33_08945).
- O-Succinyl-L-homoserine <=> 2-Oxobutanoate. O-Succinyl-L-homoserine + H2O <=> 2-Oxobutanoate + Succinate + Ammonia (R00999, EC 2.5.1.48). Catalysed by cystathionine gamma-synthase: FGI33_08970.
- O-Succinyl-L-homoserine <=> L-Homocysteine. O-Succinyl-L-homoserine + Hydrogen sulfide <=> L-Homocysteine + Succinate (R01288, EC 2.5.1.48). Catalysed by cystathionine gamma-synthase: FGI33_08970.
- Indole-3-acetaldehyde <=> Indole-3-acetate. Indole-3-acetaldehyde + NAD+ + H2O <=> Indole-3-acetate + NADH + H+ (R02678, EC 1.2.1.3). Catalysed by aldehyde dehydrogenase (NAD+): FGI33_12100.
- (Indol-3-yl)acetamide <=> Indole-3-acetate. (Indol-3-yl)acetamide + H2O <=> Indole-3-acetate + Ammonia (R03096, EC 3.5.1.4). Catalysed by amidase: FGI33_00010, FGI33_07640.
- L-Formylkynurenine <=> Formylanthranilate. L-Formylkynurenine + H2O <=> Formylanthranilate + L-Alanine (R03936, EC 3.7.1.3). Catalysed by kynureninase: FGI33_10925.
- Anthranilate <=> L-Kynurenine. L-Kynurenine + H2O <=> Anthranilate + L-Alanine (R00987, EC 3.7.1.3). Catalysed by kynureninase: FGI33_10925.
- 3-Hydroxyanthranilate <=> Cinnavalininate. 2 3-Hydroxyanthranilate + 4 Oxygen <=> Cinnavalininate + 2 Superoxide + 2 Hydrogen peroxide + 2 H+ (R02670, EC 1.11.1.6). Catalysed by catalase: FGI33_09680.
- Nicotinate D-ribonucleotide <=> Nicotinate. Nicotinate D-ribonucleotide + Diphosphate + ADP + Orthophosphate <=> Nicotinate + 5-Phospho-alpha-D-ribose 1-diphosphate + ATP + H2O + H+ (R01724, EC 6.3.4.21). Catalysed by nicotinate phosphoribosyltransferase: FGI33_06805.
- Nicotinate <=> Nicotinamide. Nicotinamide + H2O <=> Nicotinate + Ammonia (R01268, EC 3.5.1.19). Catalysed by nicotinamidase/pyrazinamidase: FGI33_08655.
- Nicotinate D-ribonucleotide <=> Deamino-NAD+. Deamino-NAD+ + H2O <=> AMP + Nicotinate D-ribonucleotide (R03004, EC 3.6.1.22). Catalysed by NAD+ diphosphatase: nudC (FGI33_07305).
- Nicotinate D-ribonucleotide <=> Nicotinate D-ribonucleoside. Nicotinate D-ribonucleotide + H2O <=> Nicotinate D-ribonucleoside + Orthophosphate (R03346, EC 3.1.3.5). Catalysed by 5'-nucleotidase: FGI33_07645; 5'-nucleotidase: FGI33_10965.
- Nicotinate D-ribonucleoside <=> Nicotinate. Nicotinate D-ribonucleoside + Orthophosphate <=> Nicotinate + alpha-D-Ribose 1-phosphate + H+ (R02295, EC 2.4.2.1). Catalysed by purine-nucleoside phosphorylase: FGI33_08350.
- NAD+ <=> NADP+. ATP + NAD+ <=> ADP + NADP+ (R00104, EC 2.7.1.23). Catalysed by NAD+ kinase: FGI33_03220.
- dGDP <=> dGTP. dGTP + Pyruvate <=> dGDP + Phosphoenolpyruvate (R01858, EC 2.7.1.40). Catalysed by pyruvate kinase: pyk.
- dGDP <=> dGMP. ATP + dGMP <=> ADP + dGDP (R02090, EC 2.7.4.8). Catalysed by guanylate kinase: FGI33_04240.
- dCDP <=> dCMP. ATP + dCMP <=> ADP + dCDP (R01665, EC 2.7.4.25). Catalysed by CMP/dCMP kinase: cmk.
- Links Enzyme N6-(lipoyl)lysine + 4-Methyl-2-oxopentanoate and [Dihydrolipoyllysine-residue (2-methylpropanoyl)transferase] S-(3-methylbutanoyl)dihydrolipoyllysine. 4-Methyl-2-oxopentanoate + Enzyme N6-(lipoyl)lysine <=> [Dihydrolipoyllysine-residue (2-methylpropanoyl)transferase] S-(3-methylbutanoyl)dihydrolipoyllysine + CO2 (R01702, EC 1.2.4.4). Catalysed by 2-oxoisovalerate dehydrogenase E1 component subunit alpha: FGI33_13310; 2-oxoisovalerate dehydrogenase E1 component subunit beta: FGI33_13315.
- L-Alanine <=> Pyruvate. L-Alanine + NAD+ + H2O <=> Pyruvate + Ammonia + NADH + H+ (R00396, EC 1.4.1.1). Catalysed by alanine dehydrogenase: ald (FGI33_13580).
- L-Alanine <=> D-Alanine (R00401, EC 5.1.1.1). Catalysed by alanine racemase: alr (FGI33_00410), alr (FGI33_00415).
- 2,3-Dihydroxytoluene <=> 2-Hydroxy-6-keto-2,4-heptadienoate. 2,3-Dihydroxytoluene + Oxygen <=> 2-Hydroxy-6-keto-2,4-heptadienoate (R04089, EC 1.13.11.2). Catalysed by catechol 2,3-dioxygenase: FGI33_04615.
- 4-Guanidinobutanamide <=> 4-Guanidinobutanoate. 4-Guanidinobutanamide + H2O <=> 4-Guanidinobutanoate + Ammonia (R03180, EC 3.5.1.4). Catalysed by amidase: FGI33_00010, FGI33_07640.
- Indole <=> L-Tryptophan. L-Serine + Indole <=> L-Tryptophan + H2O (R00674, EC 4.2.1.20). Catalysed by tryptophan synthase alpha chain: FGI33_04330; tryptophan synthase beta chain: trpB.
- Pyridoxal phosphate <=> Pyridoxamine phosphate. Pyridoxamine phosphate + H2O + Oxygen <=> Pyridoxal phosphate + Ammonia + Hydrogen peroxide (R00277, EC 1.4.3.5). Catalysed by pyridoxamine 5'-phosphate oxidase: FGI33_07565.
- D-Gluconic acid <=> 6-Phospho-D-gluconate. ATP + D-Gluconic acid <=> ADP + 6-Phospho-D-gluconate (R01737, EC 2.7.1.12). Catalysed by gluconokinase: FGI33_13515.
- O-Phospho-L-serine <=> L-Cysteine. O-Phospho-L-serine + Hydrogen sulfide <=> L-Cysteine + Orthophosphate (R07274, EC 2.5.1.47). Catalysed by cysteine synthase: cysK.
- Thymine <=> Thymidine. Thymidine + Orthophosphate <=> Thymine + 2-Deoxy-D-ribose 1-phosphate (R01570, EC 2.4.2.4). Catalysed by thymidine phosphorylase: FGI33_08390.
- Thymidine <=> dTMP. ATP + Thymidine <=> ADP + dTMP (R01567, EC 2.7.1.21). Catalysed by thymidine kinase: FGI33_08790.
- dTTP <=> dTMP. dTTP + H2O <=> dTMP + Diphosphate (R11323, EC 3.6.1.-). Catalysed by nucleoside triphosphate pyrophosphatase: FGI33_08330.
- Thymidine <=> dTMP. dTMP + H2O <=> Thymidine + Orthophosphate (R01569, EC 3.1.3.5). Catalysed by 5'-nucleotidase: FGI33_07645; 5'-nucleotidase: FGI33_10965.
- 3-Oxopimeloyl-CoA <=> Glutaryl-CoA. 3-Oxopimeloyl-CoA + CoA <=> Glutaryl-CoA + Acetyl-CoA (R05586, EC 2.3.1.16). Catalysed by acetyl-CoA acyltransferase: FGI33_04840.
- Biotin <=> Biotinyl-5'-AMP. ATP + Biotin <=> Diphosphate + Biotinyl-5'-AMP (R01074, EC 6.3.4.15). Catalysed by BirA family transcriptional regulator, biotin operon repressor / biotin---[acetyl-CoA-carboxylase] ligase: FGI33_08295.
- Biotinyl-5'-AMP <=> Holo-[carboxylase]. Biotinyl-5'-AMP + Apo-[carboxylase] <=> AMP + Holo-[carboxylase] (R05145, EC 6.3.4.15). Catalysed by BirA family transcriptional regulator, biotin operon repressor / biotin---[acetyl-CoA-carboxylase] ligase: FGI33_08295.
- HCO3- <=> CO2. HCO3- + H+ <=> CO2 + H2O (R10092, EC 4.2.1.1). Catalysed by carbonic anhydrase: FGI33_01985.
- ADP-glucose <=> alpha-Maltose 1-phosphate. ADP-glucose + D-Glucose 1-phosphate <=> ADP + alpha-Maltose 1-phosphate (R11530, EC 2.4.1.342). Catalysed by alpha-maltose-1-phosphate synthase: glgA (FGI33_04555).
- alpha-Maltose 1-phosphate <=> Amylose. alpha-Maltose 1-phosphate + Amylose(n) <=> Orthophosphate + Amylose(n+2) (R09994, EC 2.4.99.16). Catalysed by starch synthase (maltosyl-transferring): FGI33_06260.
- Starch <=> Dextrin. Starch <=> Dextrin + Maltose (R02112, EC 3.2.1.1, 3.2.1.133). Catalysed by cyclomaltodextrinase / maltogenic alpha-amylase / neopullulanase: FGI33_10765; maltose alpha-D-glucosyltransferase / alpha-amylase: treS (FGI33_04575).
- Cyclomaltodextrin <=> Maltodextrin. Cyclomaltodextrin + H2O <=> Maltodextrin (R03122, EC 3.2.1.54). Catalysed by cyclomaltodextrinase / maltogenic alpha-amylase / neopullulanase: FGI33_10765.
- Maltodextrin <=> Maltose. Maltodextrin + H2O <=> Maltose (R11262, EC 3.2.1.1, 3.2.1.133). Catalysed by cyclomaltodextrinase / maltogenic alpha-amylase / neopullulanase: FGI33_10765; maltose alpha-D-glucosyltransferase / alpha-amylase: treS.
- Maltose <=> D-Glucose. Maltose + H2O <=> 2 D-Glucose (R00028, EC 3.2.1.20). Catalysed by alpha-glucosidase: FGI33_10090, FGI33_14050.
- Maltose <=> alpha,alpha-Trehalose (R01557, EC 5.4.99.16). Catalysed by maltose alpha-D-glucosyltransferase / alpha-amylase: treS.
- Maltose <=> alpha-Maltose 1-phosphate. ATP + Maltose <=> ADP + alpha-Maltose 1-phosphate (R09945, EC 2.7.1.175). Catalysed by maltokinase: FGI33_02555.
- Naringenin 7-O-beta-D-glucoside <=> Naringin. Naringin + H2O <=> Naringenin 7-O-beta-D-glucoside + beta-L-Rhamnose (R13064, EC 3.2.1.40). Catalysed by alpha-L-rhamnosidase: FGI33_12625.
- Naringenin <=> Naringenin 7-O-beta-D-glucoside. Naringenin 7-O-beta-D-glucoside + H2O <=> Naringenin + beta-D-Glucose (R13081, EC 3.2.1.21). Catalysed by beta-glucosidase: FGI33_08090, FGI33_08580; beta-glucosidase: FGI33_01905, FGI33_08920.
- L-2,4-Diaminobutanoate <=> 1,3-Diaminopropane. L-2,4-Diaminobutanoate <=> 1,3-Diaminopropane + CO2 (R07650, EC 4.1.1.86). Catalysed by L-2,4-diaminobutyrate decarboxylase: FGI33_02640.
- (S)-4-Hydroxymandelonitrile <=> Dhurrin. Dhurrin + H2O <=> (S)-4-Hydroxymandelonitrile + beta-D-Glucose (R10035, EC 3.2.1.21). Catalysed by beta-glucosidase: FGI33_08090, FGI33_08580; beta-glucosidase: FGI33_01905, FGI33_08920.
- L-Ribulose 5-phosphate <=> L-Ribulose. ATP + L-Ribulose <=> ADP + L-Ribulose 5-phosphate (R02439, EC 2.7.1.16). Catalysed by L-ribulokinase: araB.
- D-Galacturonate <=> D-Galactaro-1,5-lactone. D-Galacturonate + NAD+ <=> D-Galactaro-1,5-lactone + NADH + H+ (R10841, EC 1.1.1.203). Catalysed by uronate dehydrogenase: FGI33_01210, FGI33_11530.
- 5-Oxoproline <=> L-Glutamate. ATP + 5-Oxoproline + 2 H2O <=> ADP + Orthophosphate + L-Glutamate (R00251, EC 3.5.2.9). Catalysed by 5-oxoprolinase (ATP-hydrolysing) subunit A: FGI33_10585.
- Propanoate <=> Propanoyl-CoA. ATP + Propanoate + CoA <=> AMP + Diphosphate + Propanoyl-CoA (R00925, EC 6.2.1.1). Catalysed by acetyl-CoA synthetase: FGI33_03450, acs.
